Leptolyngbya_sp.O-77 (paromita98/RECONSTRUCTION-OF-GENOME-SCALE-METABOLIC-MODEL): NAD phosphorylation and dephosphorylation
Organism: an organism or community that the file does not name
13 reactions and 5 genes.

1. ATP:NAD+ 2'-phosphotransferase (rxn00077_c0), EC 2.7.1.23
   ATP + NAD => H+ + ADP + NADP  (cytosol)
   Genes: NZ_AP017367_1_4287377_4286463 or NZ_AP017367_1_5088183_5089097

2. Glycerone phosphate phosphohydrolase (alkaline optimum) (rxn00743_c0), EC 3.1.3.2
   H2O + Glycerone-phosphate => Phosphate + Glycerone  (cytosol)
   Genes: NZ_AP017367_1_605234_607021

3. thiamin monophosphate phosphohydrolase (rxn01539_c0), EC 3.1.3.2
   H2O + Thiamine phosphate => Phosphate + Thiamin  (cytosol)
   Genes: NZ_AP017367_1_605234_607021

4. 4-Nitrophenyl phosphate phosphohydrolase (rxn02166_c0), EC 3.1.3.2
   H2O + 4-Nitrophenyl phosphate => Phosphate + PNP  (cytosol)
   Genes: NZ_AP017367_1_605234_607021

5. 2-Amino-4-hydroxy-6-(erythro-1,2,3-trihydroxypropyl) dihydropteridine triphosphate phosphohydrolase (alkaline optimum) (rxn03167_c0), EC 3.1.3.2, 3.1.3.1
   3 H2O + 7,8-Dihydroneopterin 3'-triphosphate => 3 Phosphate + 2 H+ + Dihydroneopterin  (cytosol)
   Genes: NZ_AP017367_1_605234_607021

6. NAD(P) transhydrogenase (periplasm) (rxn09295_c0), EC 7.1.1.1, 1.6.1.5
   NADH [cytosol] + NADP [cytosol] + 2 H+ [extracellular space] => 2 H+ [cytosol] + NAD [cytosol] + NADPH [cytosol]
   Genes: NZ_AP017367_1_2231778_2230438 and NZ_AP017367_1_2233363_2232236

7. NAD kinase (GTP) (rxn10056_c0), EC 2.7.1.23
   NAD + GTP => H+ + NADP + GDP  (cytosol)
   Genes: NZ_AP017367_1_4287377_4286463 or NZ_AP017367_1_5088183_5089097

8. NAD kinase (dATP) (rxn10057_c0), EC 2.7.1.23
   NAD + dATP => H+ + NADP + dADP  (cytosol)
   Genes: NZ_AP017367_1_4287377_4286463 or NZ_AP017367_1_5088183_5089097

9. NAD kinase (dGTP) (rxn10058_c0), EC 2.7.1.23
   NAD + dGTP => H+ + NADP + dGDP  (cytosol)
   Genes: NZ_AP017367_1_4287377_4286463 or NZ_AP017367_1_5088183_5089097

10. NAD kinase (dCTP) (rxn10059_c0), EC 2.7.1.23
   NAD + dCTP => H+ + NADP + dCDP  (cytosol)
   Genes: NZ_AP017367_1_4287377_4286463 or NZ_AP017367_1_5088183_5089097

11. NAD kinase (dTTP) (rxn10060_c0), EC 2.7.1.23
   NAD + TTP => H+ + NADP + dTDP  (cytosol)
   Genes: NZ_AP017367_1_4287377_4286463 or NZ_AP017367_1_5088183_5089097

12. alkaline phosphatase (rxn25123_c0), EC 3.1.3.2, 3.1.3.1
   H2O + ethylphosphate => Phosphate + Ethanol  (cytosol)
   Genes: NZ_AP017367_1_605234_607021

13. TRANS-RXN0-277.cp (rxn27378_c0), EC 7.1.1.1, 1.6.1.5
   NADH [cytosol] + NADP [cytosol] + H+ [extracellular space] => H+ [cytosol] + NAD [cytosol] + NADPH [cytosol]
   Genes: NZ_AP017367_1_2231778_2230438 and NZ_AP017367_1_2233363_2232236

Genes: NZ_AP017367_1_4287377_4286463, NZ_AP017367_1_5088183_5089097, NZ_AP017367_1_605234_607021, NZ_AP017367_1_2231778_2230438, NZ_AP017367_1_2233363_2232236